Lactobacillus rhamnosus strain B1 (Tjmoutinho/Lactobacillus): Lysine biosynthesis
Organism: Lacticaseibacillus rhamnosus
8 reactions and 6 genes.
The model file names no subsystems; reactions are grouped by the subsystem or pathway that their identifiers have in BiGG, VMH, KEGG or MetaCyc, so a group may be only a fragment of its pathway.

1. Acetyl-L,L-diaminopimelate aminotransferase, EC 2.6.1.-
   2-Oxoglutarate + N-acetyl-LL-2,6-diaminopimelate ⇌ L-Glutamate + L-2-Acetamido-6-oxopimelate  (cytosol)
   Genes: 47715_._329_._peg_._906 or 47715_._329_._peg_._994

2. Acetyl-CoA:L-2,3,4,5-tetrahydrodipicolinate N2-acetyltransferase, EC 2.3.1.89
   H2O + Acetyl-CoA + tetrahydrodipicolinate ⇌ CoA + L-2-Acetamido-6-oxopimelate  (cytosol)
   Genes: 47715_._329_._peg_._511

3. N6-Acetyl-LL-2,6-diaminoheptanedioate amidohydrolase, EC 3.5.1.47
   H2O + N-acetyl-LL-2,6-diaminopimelate ⇌ Acetate + LL-2,6-Diaminopimelate  (cytosol)
   Genes: 47715_._329_._peg_._510

4. LL-2,6-Diaminoheptanedioate 2-epimerase, EC 5.1.1.7
   LL-2,6-Diaminopimelate ⇌ meso-2,6-Diaminopimelate  (cytosol)
   Genes: 47715_._329_._peg_._516

5. meso-2,6-diaminoheptanedioate carboxy-lyase (L-lysine-forming), EC 4.1.1.20
   H+ + meso-2,6-Diaminopimelate ⇌ CO2 + L-Lysine  (cytosol)
   Genes: 47715_._329_._peg_._512

6. UDP-N-acetylmuramoyl-L-alanyl-D-glutamate:(L)-meso-2,6-diaminoheptanedioate gamma-ligase (ADP-forming), EC 6.3.2.13
   ATP + meso-2,6-Diaminopimelate + UDP-N-acetylmuramoyl-L-alanyl-D-glutamate → ADP + Phosphate + H+ + UDP-N-acetylmuramoyl-L-alanyl-D-gamma-glutamyl-meso-2-6-diaminopimelate  (cytosol)

7. UDP-N-acetylmuramoyl-L-alanyl-D-glutamyl-meso-2,6-diaminoheptanedioate:D-alanyl-D-alanine ligase(ADP-forming), EC 6.3.2.10, 6.3.2.15
   ATP + Ala-Ala + UDP-N-acetylmuramoyl-L-alanyl-D-gamma-glutamyl-meso-2-6-diaminopimelate → ADP + Phosphate + H+ + UDP-N-acetylmuramoyl-L-alanyl-D-glutamyl-6-carboxy-L-lysyl-D-alanyl- D-alanine  (cytosol)

8. rxn03012, EC 3.5.99.-
   L-2-Amino-6-oxopimelate → H2O + H+ + tetrahydrodipicolinate  (cytosol)

Genes: 47715_._329_._peg_._906, 47715_._329_._peg_._994, 47715_._329_._peg_._511, 47715_._329_._peg_._516, 47715_._329_._peg_._510, 47715_._329_._peg_._512